Path2Models BMID000000141540: Vitamin B6 metabolism
Organism: Moranella endobia (strain PCIT)
14 reactions and 7 genes.
The model assigns no subsystems; reactions are grouped by the KEGG pathway of their KEGG reaction, so a group may be only a fragment of its pathway. Arrows are two-way because the pipeline did not curate directions.

1. pyridoxine 5'-phosphate synthase (MNXR8716_i), EC 2.6.99.2
   H(+) + 2 H2O + pyridoxine 5'-phosphate(2-) + phosphate <-> 3-ammonio-2-oxopropyl phosphate(1-) + 1-deoxy-D-xylulose 5-phosphate(2-)  (intracellular)
   Genes: MEPCIT_262 or MetaCyc_GHNJ_270_MONOMER

2. R07406 (MNXR60406_i), EC 1.1.1.262
   2 H(+) + (2S)-2-amino-3-oxo-4-(phosphonatooxy)butanoate <-> 3-ammonio-2-oxopropyl phosphate(1-) + CO(2)  (intracellular)

3. 2-(Acetamidomethylene)succinate amidohydrolase (deaminating, decarboxylating) (MNXR6534_i), EC 3.5.1.29
   H(+) + 2-(acetamidomethylidene)succinate(2-) + 2 H2O <-> CO(2) + NH4(+) + 4-oxobutanoate + acetate  (intracellular)

4. 3-Hydroxy-2-methylpyridine-4,5-dicarboxylate 4-carboxy-lyase (MNXR7050_i), EC 4.1.1.51
   H(+) + 5-hydroxy-6-methylpyridine-3,4-dicarboxylate <-> CO(2) + 5-hydroxy-6-methylpyridine-3-carboxylate  (intracellular)

5. 3-hydroxy-2-methylpyridine-5-carboxylate,NADPH:oxygen oxidoreductase (decyclizing) (MNXR7515_i), EC 1.14.12.4
   5-hydroxy-6-methylpyridine-3-carboxylate + dioxygen + NADPH <-> 2-(acetamidomethylidene)succinate(2-) + NADP(+)  (intracellular)

6. Pyridoxine 5-phosphate:oxygen oxidoreductase (MNXR4138_i), EC 1.4.3.5
   dioxygen + pyridoxine 5'-phosphate(2-) <-> pyridoxal 5'-phosphate + hydrogen peroxide  (intracellular)

7. 4-Pyridoxolactone lactonohydrolase (MNXR6263_i), EC 3.1.1.27
   H(+) + 4-pyridoxate <-> 4-pyridoxolactone + H2O  (intracellular)

8. Pyridoxal:NAD+ 4-oxidoreductase (MNXR6819_i), EC 1.1.1.107
   H(+) + NADH(2-) + 4-pyridoxolactone <-> pyridoxal + NAD(+)  (intracellular)
   Genes: MetaCyc_GHNJ_155_MONOMER

9. NAD-dependent threonine 4-phosphate dehydrogenase (MNXR56517_i), EC 1.1.1.262
   2 H(+) + NADH(2-) + (2S)-2-amino-3-oxo-4-(phosphonatooxy)butanoate <-> 4-(phosphonooxy)-L-threonine + NAD(+)  (intracellular)
   Genes: MEPCIT_053

10. 4-phospho-D-erythronate:NAD+ 2-oxidoreductase (MNXR4160_i), EC 1.1.1.290
   H(+) + NADH(2-) + (R)-3-hydroxy-2-oxo-4-(phosphonatoooxy)butanoate <-> 4-O-phosphonato-D-erythronate(3-) + NAD(+)  (intracellular)

11. D-erythrose 4-phosphate:NAD+ oxidoreductase (MNXR1822_i), EC 1.2.1.72
   H2O + D-erythrose 4-phosphate(2-) + NAD(+) <-> 2 H(+) + NADH(2-) + 4-O-phosphonato-D-erythronate(3-)  (intracellular)
   Genes: MetaCyc_GHNJ_49_MONOMER

12. O-Phospho-4-hydroxy-L-threonine:2-oxoglutarate aminotransferase (MNXR32039_i), EC 2.6.1.52
   2-oxoglutarate + 4-(phosphonooxy)-L-threonine <-> (R)-3-hydroxy-2-oxo-4-(phosphonatoooxy)butanoate + L-glutamate  (intracellular)
   Genes: MEPCIT_177 or MetaCyc_GHNJ_181_MONOMER

13. Pyridoxine:oxygen oxidoreductase (deaminating) (MNXR4540_i), EC 1.1.3.12, 1.4.3.5
   dioxygen + pyridoxine <-> hydrogen peroxide + pyridoxal  (intracellular)

14. Pyridoxamine:pyruvate aminotransferase (MNXR8229_i), EC 2.6.1.30
   pyruvate + pyridoxaminium(1+) <-> pyridoxal + L-alanine zwitterion  (intracellular)

Genes: MEPCIT_053, MEPCIT_177, MetaCyc_GHNJ_181_MONOMER, MEPCIT_262, MetaCyc_GHNJ_270_MONOMER, MetaCyc_GHNJ_49_MONOMER, MetaCyc_GHNJ_155_MONOMER